Pathway: Metabolic pathways - Rosa chinensis (China rose) (part 11 of 13)
KEGG pathway rcn01100
Organism: Rosa chinensis (China rose) (Eukaryotes > Plants > Eudicots > Rose family)
Projected from a reference pathway through KEGG orthologs, so not all of it need apply to this organism.

[Further reactions]
- Estriol <=> 16alpha-Hydroxyestrone. Estriol + NAD+ <=> 16alpha-Hydroxyestrone + NADH + H+ (R04681, EC 1.1.1.62). Catalysed by 17beta-estradiol 17-dehydrogenase / very-long-chain 3-oxoacyl-CoA reductase: 112195714, 112196301, 112196555, 112196616, 112197840, 112200172, 112200235, 112200261, 112200459.
- Estriol <=> 16alpha-Hydroxyestrone. Estriol + NADP+ <=> 16alpha-Hydroxyestrone + NADPH + H+ (R04682, EC 1.1.1.62). Catalysed by 17beta-estradiol 17-dehydrogenase / very-long-chain 3-oxoacyl-CoA reductase: 112195714, 112196301, 112196555, 112196616, 112197840, 112200172, 112200235, 112200261, 112200459.
- Estrone <=> Estradiol-17beta. Estradiol-17beta + NADP+ <=> Estrone + NADPH + H+ (R02353, EC 1.1.1.62). Catalysed by 17beta-estradiol 17-dehydrogenase / very-long-chain 3-oxoacyl-CoA reductase: 112195714, 112196301, 112196555, 112196616, 112197840, 112200172, 112200235, 112200261, 112200459.
- Thymidine <=> dTMP. ATP + Thymidine <=> ADP + dTMP (R01567, EC 2.7.1.21). Catalysed by thymidine kinase: 112166409, 112183421.
- dTMP <=> dTDP. dTDP + H2O <=> dTMP + Orthophosphate (R02092, EC 3.6.1.5). Catalysed by apyrase: 112168464, 112197346; apyrase: 112192862.
- dTDP <=> dTTP. dTTP + H2O <=> dTDP + Orthophosphate (R02095, EC 3.6.1.5). Catalysed by apyrase: 112168464, 112197346; apyrase: 112192862.
- dTTP <=> dTMP. dTTP + H2O <=> dTMP + Diphosphate (R11323, EC 3.6.1.9). Catalysed by ectonucleotide pyrophosphatase/phosphodiesterase family member 1/3: 112186752, 112187622.
- Thymidine <=> dTMP. dTMP + H2O <=> Thymidine + Orthophosphate (R01569, EC 3.1.3.5, 3.1.3.89). Catalysed by 5'/3'-nucleotidase: 112186984, 112190676, 112199924; 5'-deoxynucleotidase: 112197841, 112198195.
- 8-Amino-7-oxononanoate <=> 7,8-Diaminononanoate. Spermidine + 8-Amino-7-oxononanoate <=> N-(3-Aminopropyl)-4-aminobutanal + 7,8-Diaminononanoate (R13517, EC 2.6.1.127). Catalysed by bifunctional dethiobiotin synthetase / spermidine---8-amino-7-oxononanoate transaminase: 112200682.
- 7,8-Diaminononanoate <=> 8-Amino-7-(carboxyamino)nonanoate. 7,8-Diaminononanoate + CO2 <=> 8-Amino-7-(carboxyamino)nonanoate (R12933, EC 6.3.3.3). Catalysed by bifunctional dethiobiotin synthetase / spermidine---8-amino-7-oxononanoate transaminase: 112200682.
- Biotin <=> Biotinyl-5'-AMP. ATP + Biotin <=> Diphosphate + Biotinyl-5'-AMP (R01074, EC 6.3.4.10, 6.3.4.11, 6.3.4.15, 6.3.4.9). Catalysed by biotin---protein ligase: 112170520.
- Biotinyl-5'-AMP <=> Holo-[carboxylase]. Biotinyl-5'-AMP + Apo-[carboxylase] <=> AMP + Holo-[carboxylase] (R05145, EC 6.3.4.10, 6.3.4.11, 6.3.4.15, 6.3.4.9). Catalysed by biotin---protein ligase: 112170520.
- Allantoate <=> (S)-Ureidoglycine. Allantoate + H2O <=> (S)-Ureidoglycine + Ammonia + CO2 (R02423, EC 3.5.3.9). Catalysed by allantoate deiminase: 112165690, 112166467, 112177994, 112182030, 112198335.
- (S)-Ureidoglycine <=> (S)-Ureidoglycolate. (S)-Ureidoglycine + H2O <=> (S)-Ureidoglycolate + Ammonia (R05554, EC 3.5.3.26). Catalysed by (S)-ureidoglycine aminohydrolase: 112180629.
- (S)-Ureidoglycolate <=> Ammonia + Glyoxylate. (S)-Ureidoglycolate + H2O <=> Glyoxylate + 2 Ammonia + CO2 (R00469, EC 3.5.1.116). Catalysed by ureidoglycolate amidohydrolase: 112196053, 112199002.
- Urea <=> HCO3-. Urea + 2 H2O <=> HCO3- + 2 Ammonia (R13420, EC 3.5.1.5). Catalysed by urease: 112197273.
- HCO3- <=> CO2. HCO3- + H+ <=> CO2 + H2O (R10092, EC 4.2.1.1). Catalysed by carbonic anhydrase: 112166618, 112166619, 112173490, 112174531, 112180891, 112186861, 112187170, 112200073; carbonic anhydrase: 112165702, 112165865, 112193428, 112193578, 112194191, 112194192, 112194196, 112195155, 112201553.
- ADP-glucose <=> D-Glucose 1-phosphate. ADP-glucose + H2O <=> AMP + D-Glucose 1-phosphate (R00951, EC 3.6.1.21). Catalysed by ADP-sugar diphosphatase: 112173207, 112173229, 112175345, 112181382, 112197565.
- Starch <=> Dextrin. Starch <=> Dextrin + Maltose (R02112, EC 3.2.1.1, 3.2.1.2). Catalysed by alpha-amylase: 112169837, 112169838, 112172733, 112187044, 112198246; beta-amylase: 112177649, 112177661, 112178612, 112178617, 112178874, 112179295, 112181555, 112181556, 112185640, 112196729.
- Maltodextrin <=> Maltose. Maltodextrin + H2O <=> Maltose (R11262, EC 3.2.1.1, 3.2.1.2). Catalysed by alpha-amylase: 112169837, 112169838, 112172733, 112187044, 112198246; beta-amylase: 112177649, 112177661, 112178612, 112178617, 112178874, 112179295, 112181555, 112181556, 112185640, 112196729.
- Maltose <=> D-Glucose. Maltose + H2O <=> 2 D-Glucose (R00028, EC 3.2.1.20). Catalysed by alpha-glucosidase: 112201655, 112201656, 112203191, 112203226.
- Maltose <=> D-Glucose. Amylose + n D-Glucose <=> n Maltose (R05196, EC 2.4.1.25). Catalysed by 4-alpha-glucanotransferase: 112188704, 112192240.
- 6-Pyruvoyltetrahydropterin <=> 6-Lactoyl-5,6,7,8-tetrahydropterin. 6-Lactoyl-5,6,7,8-tetrahydropterin + NADP+ <=> 6-Pyruvoyltetrahydropterin + NADPH + H+ (R04285, EC 1.1.1.184). Catalysed by carbonyl reductase 1: 112180155, 112199948.
- 7,8-Dihydrobiopterin <=> Sepiapterin. 7,8-Dihydrobiopterin + NADP+ <=> Sepiapterin + NADPH + H+ (R02975, EC 1.1.1.184). Catalysed by carbonyl reductase 1: 112180155, 112199948.
- 4a-Hydroxytetrahydrobiopterin <=> Dihydrobiopterin. 4a-Hydroxytetrahydrobiopterin <=> Dihydrobiopterin + H2O (R04734, EC 4.2.1.96). Catalysed by 4a-hydroxytetrahydrobiopterin dehydratase: 112165433, 112176708.
- O-Acetyl-L-serine <=> S-Sulfo-L-cysteine. O-Acetyl-L-serine + Thiosulfate <=> S-Sulfo-L-cysteine + Acetate (R03132, EC 2.5.1.144). Catalysed by S-sulfo-L-cysteine synthase (O-acetyl-L-serine-dependent): 112193107.
- Naringenin <=> Naringenin 7-O-beta-D-glucoside. Naringenin 7-O-beta-D-glucoside + H2O <=> Naringenin + beta-D-Glucose (R13081, EC 3.2.1.21). Catalysed by beta-glucosidase: 112166431, 112169415, 112181944, 112193668, 112193669, 112202135, 112203947; beta-glucosidase: 112165017, 112176680, 112176681, 112176682, 112178838.
- Apigenin <=> Luteolin. Apigenin + [Reduced NADPH---hemoprotein reductase] + Oxygen <=> Luteolin + [Oxidized NADPH---hemoprotein reductase] + H2O (R06537, EC 1.14.14.82). Catalysed by flavonoid 3'-monooxygenase: 112178545.
- Tyramine <=> 4-Hydroxyphenylacetaldehyde. Tyramine + H2O + Oxygen <=> 4-Hydroxyphenylacetaldehyde + Ammonia + Hydrogen peroxide (R02382, EC 1.4.3.21). Catalysed by primary-amine oxidase: 112175386, 112175387, 112178568, 112197391, 112198176, 112200056, 112200094.
- Very-long-chain acyl-CoA <=> Very-long-chain trans-2,3-dehydroacyl-CoA. Very-long-chain acyl-CoA + NADP+ <=> Very-long-chain trans-2,3-dehydroacyl-CoA + NADPH + H+ (R10828, EC 1.3.1.93). Catalysed by very-long-chain enoyl-CoA reductase: 112182703.
- 1,3-Diaminopropane <=> 3-Aminopropanal. 1,3-Diaminopropane + Oxygen + H2O <=> 3-Aminopropanal + Ammonia + Hydrogen peroxide (R03139, EC 1.4.3.21). Catalysed by primary-amine oxidase: 112175386, 112175387, 112178568, 112197391, 112198176, 112200056, 112200094.
- (S)-4-Hydroxymandelonitrile <=> Dhurrin. Dhurrin + H2O <=> (S)-4-Hydroxymandelonitrile + beta-D-Glucose (R10035, EC 3.2.1.21). Catalysed by beta-glucosidase: 112164736, 112164737, 112166087, 112166405, 112166830, 112166949, 112173114, 112176017, 112194274, 112198050, 112201629; beta-glucosidase: 112166431, 112169415, 112181944, 112193668, 112193669, 112202135, 112203947; beta-glucosidase: 112165017, 112176680, 112176681, 112176682, 112178838.
- Sphinganine <=> Sphinganine 1-phosphate. ATP + Sphinganine <=> ADP + Sphinganine 1-phosphate (R02976, EC 2.7.1.91). Catalysed by sphingosine kinase: 112164982.
- Sphinganine 1-phosphate <=> Ethanolamine phosphate. Sphinganine 1-phosphate <=> Ethanolamine phosphate + Hexadecanal (R02464, EC 4.1.2.27). Catalysed by sphinganine-1-phosphate aldolase: 112198257.
- Sphinganine <=> Dihydroceramide. Dihydroceramide + H2O <=> Fatty acid + Sphinganine (R06518, EC 3.5.1.23). Catalysed by dihydroceramidase: 112202728; neutral ceramidase: 112164914, 112174495.
- Dihydroceramide <=> Phytoceramide. Dihydroceramide + 2 Ferrocytochrome b5 + Oxygen + 2 H+ <=> Phytoceramide + 2 Ferricytochrome b5 + H2O (R06526, EC 1.14.18.5). Catalysed by sphinganine C4-monooxygenase: 112174497, 112177742, 112179499, 112197410.
- Sphinganine <=> Phytosphingosine. Sphinganine + 2 Ferrocytochrome b5 + Oxygen + 2 H+ <=> Phytosphingosine + 2 Ferricytochrome b5 + H2O (R06525, EC 1.14.18.5). Catalysed by sphinganine C4-monooxygenase: 112174497, 112177742, 112179499, 112197410.
- Phytosphingosine <=> Phytoceramide. Phytoceramide + H2O <=> Fatty acid + Phytosphingosine (R06528, EC 3.5.1.23). Catalysed by neutral ceramidase: 112164914, 112174495.
- N-Acylsphingosine <=> Ceramide 1-phosphate. ATP + N-Acylsphingosine <=> ADP + Ceramide 1-phosphate (R01495, EC 2.7.1.138). Catalysed by ceramide kinase: 112194739.
- N-Acylsphingosine <=> Sphingosine. Acyl-CoA + Sphingosine <=> CoA + N-Acylsphingosine (R01496, EC 2.3.1.291, 2.3.1.297). Catalysed by very-long-chain ceramide synthase: 112176153, 112200024; ceramide synthase: 112174438.
- N-Acylsphingosine <=> Glucosylceramide. Glucosylceramide + H2O <=> D-Glucose + N-Acylsphingosine (R01498, EC 3.2.1.45). Catalysed by non-lysosomal glucosylceramidase: 112176470, 112196387.
- S-(Hydroxymethyl)glutathione <=> S-Formylglutathione. S-(Hydroxymethyl)glutathione + NAD+ <=> S-Formylglutathione + NADH + H+ (R06983, EC 1.1.1.284). Catalysed by S-(hydroxymethyl)glutathione dehydrogenase / alcohol dehydrogenase: 112172000, 112173136, 112173137, 112174496, 112181511, 112197255.
- S-Formylglutathione <=> Formate. S-Formylglutathione + H2O <=> Formate + Glutathione (R00527, EC 3.1.2.12). Catalysed by S-formylglutathione hydrolase: 112191850.
- (GlcNAc)2 (Man)5 (Asn)1 <=> (GlcNAc)3 (Man)5 (Asn)1. UDP-N-acetyl-D-glucosamine + G00012 <=> UDP + G00013 (R05983, EC 2.4.1.101). Catalysed by alpha-1,3-mannosyl-glycoprotein beta-1,2-N-acetylglucosaminyltransferase: 112174416.
- D-Galacturonate <=> 1-Phospho-alpha-D-galacturonate. ATP + D-Galacturonate <=> ADP + 1-Phospho-alpha-D-galacturonate (R01980, EC 2.7.1.44). Catalysed by galacturonokinase: 112200052.
- Molybdoenzyme molybdenum cofactor <=> Thio-molybdenum cofactor. Molybdoenzyme molybdenum cofactor + L-Cysteine + Reduced acceptor + H+ <=> Thio-molybdenum cofactor + L-Alanine + H2O + Acceptor (R11583, EC 2.8.1.9). Catalysed by molybdenum cofactor sulfurtransferase: 112166909.
- Dopamine <=> 3,4-Dihydroxyphenylacetaldehyde. Dopamine + H2O + Oxygen <=> 3,4-Dihydroxyphenylacetaldehyde + Ammonia + Hydrogen peroxide (R04300, EC 1.4.3.21). Catalysed by primary-amine oxidase: 112175386, 112175387, 112178568, 112197391, 112198176, 112200056, 112200094.
- gamma-L-Glutamyl-L-cysteine <=> 5-Oxoproline + L-Cysteine (R02743, EC 4.3.2.9). Catalysed by gamma-glutamylcyclotransferase, plant: 112169047, 112174395.
- 5-Oxoproline <=> L-Glutamate. ATP + 5-Oxoproline + 2 H2O <=> ADP + Orthophosphate + L-Glutamate (R00251, EC 3.5.2.9). Catalysed by 5-oxoprolinase (ATP-hydrolysing): 112192696.
- Propanoate <=> Propanoyl-CoA. ATP + Propanoate + CoA <=> AMP + Diphosphate + Propanoyl-CoA (R00925, EC 6.2.1.1). Catalysed by acetyl-CoA synthetase: 112186315.
- D-Tagatose 6-phosphate <=> D-Tagatose 1,6-bisphosphate. D-Tagatose 6-phosphate + ATP <=> D-Tagatose 1,6-bisphosphate + ADP (R03236, EC 2.7.1.11). Catalysed by 6-phosphofructokinase 1: 112164665, 112172108, 112187986, 112188750, 112189773, 112194105.
- D-Tagatose 6-phosphate <=> D-Tagatose 1,6-bisphosphate. CTP + D-Tagatose 6-phosphate <=> CDP + D-Tagatose 1,6-bisphosphate (R03237, EC 2.7.1.11). Catalysed by 6-phosphofructokinase 1: 112164665, 112172108, 112187986, 112188750, 112189773, 112194105.
- D-Tagatose 6-phosphate <=> D-Tagatose 1,6-bisphosphate. UTP + D-Tagatose 6-phosphate <=> UDP + D-Tagatose 1,6-bisphosphate (R03238, EC 2.7.1.11). Catalysed by 6-phosphofructokinase 1: 112164665, 112172108, 112187986, 112188750, 112189773, 112194105.
- D-Tagatose 6-phosphate <=> D-Tagatose 1,6-bisphosphate. ITP + D-Tagatose 6-phosphate <=> IDP + D-Tagatose 1,6-bisphosphate (R03239, EC 2.7.1.11). Catalysed by 6-phosphofructokinase 1: 112164665, 112172108, 112187986, 112188750, 112189773, 112194105.
- D-myo-Inositol 1,4,5-trisphosphate <=> 1D-myo-Inositol 1,4-bisphosphate. D-myo-Inositol 1,4,5-trisphosphate + H2O <=> 1D-myo-Inositol 1,4-bisphosphate + Orthophosphate (R03394, EC 3.1.3.56). Catalysed by type I inositol polyphosphate 5-phosphatase IP5P1/2: 112176759.
- 1D-myo-Inositol 1,4-bisphosphate <=> myo-Inositol 4-phosphate. 1D-myo-Inositol 1,4-bisphosphate + H2O <=> myo-Inositol 4-phosphate + Orthophosphate (R03393, EC 3.1.3.57). Catalysed by 3'(2'), 5'-bisphosphate nucleotidase / inositol polyphosphate 1-phosphatase: 112189693.
- myo-Inositol 4-phosphate <=> myo-Inositol. myo-Inositol 4-phosphate + H2O <=> myo-Inositol + Orthophosphate (R01186, EC 3.1.3.25). Catalysed by myo-inositol-1(or 4)-monophosphatase: 112165096, 112203216; inositol-phosphate phosphatase / L-galactose 1-phosphate phosphatase: 112167446, 112172659; inositol-phosphate phosphatase / L-galactose 1-phosphate phosphatase / histidinol-phosphatase: 112173712.
- D-myo-Inositol 1,4,5-trisphosphate <=> 1D-myo-Inositol 1,3,4,5-tetrakisphosphate. 1D-myo-Inositol 1,3,4,5-tetrakisphosphate + H2O <=> D-myo-Inositol 1,4,5-trisphosphate + Orthophosphate (R03434, EC 3.1.3.62). Catalysed by multiple inositol-polyphosphate phosphatase / 2,3-bisphosphoglycerate 3-phosphatase: 112179772.
- 1D-myo-Inositol 1,3,4,5-tetrakisphosphate <=> 1D-myo-Inositol 1,3,4-trisphosphate. ATP + 1D-myo-Inositol 1,3,4-trisphosphate <=> ADP + 1D-myo-Inositol 1,3,4,5-tetrakisphosphate (R03428, EC 2.7.1.159). Catalysed by inositol-1,3,4-trisphosphate 5/6-kinase / inositol-tetrakisphosphate 1-kinase: 112172788, 112172949, 112177047, 112179721; inositol-1,3,4-trisphosphate 5/6-kinase: 112186341.
- D-myo-Inositol 1,4,5-trisphosphate <=> 1D-myo-Inositol 1,4,5,6-tetrakisphosphate. ATP + D-myo-Inositol 1,4,5-trisphosphate <=> ADP + 1D-myo-Inositol 1,4,5,6-tetrakisphosphate (R05800, EC 2.7.1.151). Catalysed by inositol-polyphosphate multikinase: 112178712.
- 1D-myo-Inositol 1,4,5,6-tetrakisphosphate <=> 1D-myo-Inositol 1,3,4,5,6-pentakisphosphate. ATP + 1D-myo-Inositol 1,4,5,6-tetrakisphosphate <=> ADP + 1D-myo-Inositol 1,3,4,5,6-pentakisphosphate (R05801, EC 2.7.1.151). Catalysed by inositol-polyphosphate multikinase: 112178712.
- 1D-myo-Inositol 3-phosphate <=> myo-Inositol. ATP + myo-Inositol <=> ADP + 1D-myo-Inositol 3-phosphate (R07279, EC 2.7.1.64). Catalysed by 1D-myo-inositol 3-kinase: 112165216.
- Agmatine <=> N-Carbamoylputrescine. Agmatine + H2O <=> N-Carbamoylputrescine + Ammonia (R01416, EC 3.5.3.12). Catalysed by agmatine deiminase: 112176151.
- N-Carbamoylputrescine <=> Putrescine. N-Carbamoylputrescine + H2O <=> Putrescine + CO2 + Ammonia (R01152, EC 3.5.1.53). Catalysed by N-carbamoylputrescine amidase: 112201949, 112202835.
- 4-Aminobutyraldehyde <=> 4-Aminobutanoate. 4-Aminobutyraldehyde + NADP+ + H2O <=> 4-Aminobutanoate + NADPH + H+ (R01986, EC 1.2.1.3). Catalysed by aldehyde dehydrogenase (NAD+): 112168869, 112173279, 112178817, 112187009, 112190240, 112197433, 112197938, 112199504; aldehyde dehydrogenase family 7 member A1: 112187805.
- 4-Aminobutyraldehyde <=> 4-Aminobutanoate. 4-Aminobutyraldehyde + NAD+ + H2O <=> 4-Aminobutanoate + NADH + H+ (R02549, EC 1.2.1.3). Catalysed by aldehyde dehydrogenase (NAD+): 112168869, 112173279, 112178817, 112187009, 112190240, 112197433, 112197938, 112199504; aldehyde dehydrogenase family 7 member A1: 112187805.
- N-Methylputrescine <=> 1-Methylpyrrolinium. N-Methylputrescine + Oxygen + H+ <=> 1-Methylpyrrolinium + Hydrogen peroxide + Ammonia (R04027, EC 1.4.3.21). Catalysed by primary-amine oxidase: 112175386, 112175387, 112178568, 112197391, 112198176, 112200056, 112200094.
- Spermidine <=> 1,3-Diaminopropane + 4-Aminobutyraldehyde. Spermidine + Oxygen + H2O <=> 1,3-Diaminopropane + 4-Aminobutyraldehyde + Hydrogen peroxide (R01914, EC 1.5.3.14). Catalysed by polyamine oxidase: 112177639.
- Spermidine <=> Putrescine. Spermidine + Oxygen + H2O <=> Putrescine + 3-Aminopropanal + Hydrogen peroxide (R09077, EC 1.5.3.17). Catalysed by polyamine oxidase: 112186479, 112191920.
- 3,4-Dihydroxymandelaldehyde <=> 3,4-Dihydroxyphenylethyleneglycol. 3,4-Dihydroxyphenylethyleneglycol + NAD+ <=> 3,4-Dihydroxymandelaldehyde + NADH + H+ (R04880, EC 1.1.1.1). Catalysed by alcohol dehydrogenase: 112176006, 112180413, 112180414; S-(hydroxymethyl)glutathione dehydrogenase / alcohol dehydrogenase: 112172000, 112173136, 112173137, 112174496, 112181511, 112197255; alcohol dehydrogenase class-P: 112176006, 112180413, 112180414, 112173795, 112173796, 112173798, 112173799, 112174501, 112182499.
- L-Glutamate 5-semialdehyde <=> L-Glutamate. L-Glutamate 5-semialdehyde + NAD+ + H2O <=> L-Glutamate + NADH + H+ (R00245, EC 1.2.1.88). Catalysed by 1-pyrroline-5-carboxylate dehydrogenase: 112179324.
- 3'-Phosphoadenylyl sulfate <=> Adenylyl sulfate. 3'-Phosphoadenylyl sulfate + H2O <=> Adenylyl sulfate + Orthophosphate (R00508, EC 3.1.3.7). Catalysed by 3'(2'), 5'-bisphosphate nucleotidase: 112166266, 112166768, 112201906; 3'(2'), 5'-bisphosphate nucleotidase / inositol polyphosphate 1-phosphatase: 112189693.
- alpha-D-Galactose 1-phosphate <=> UDP-alpha-D-galactose. UTP + alpha-D-Galactose 1-phosphate <=> Diphosphate + UDP-alpha-D-galactose (R00502, EC 2.7.7.64). Catalysed by UDP-sugar pyrophosphorylase: 112172726.
- UDP-L-arabinose <=> UDP-L-arabinofuranose (R09009, EC 5.4.99.30). Catalysed by reversibly glycosylated polypeptide / UDP-arabinopyranose mutase: 112176413, 112178932, 112190422, 112193043.
- Arabinan <=> L-Arabinose. Arabinan + H2O <=> Arabinan + L-Arabinose (R01762, EC 3.2.1.55). Catalysed by alpha-L-arabinofuranosidase: 112191653.
- UDP-D-galacturonate <=> Pectin. n UDP-D-galacturonate <=> n UDP + Pectin (R05191, EC 2.4.1.43). Catalysed by alpha-1,4-galacturonosyltransferase: 112166700, 112169953, 112170092, 112173729, 112177193, 112179106, 112186918, 112187933, 112193219.
- Lactose <=> alpha-D-Glucose + D-Galactose. Lactose + H2O <=> alpha-D-Glucose + D-Galactose (R01678, EC 3.2.1.23). Catalysed by beta-galactosidase: 112175601; beta-galactosidase: 112183451.
- UDP-alpha-D-galactose <=> alpha-D-Galactosyl-(1->3)-1D-myo-inositol. UDP-alpha-D-galactose + myo-Inositol <=> UDP + alpha-D-Galactosyl-(1->3)-1D-myo-inositol (R01192, EC 2.4.1.123). Catalysed by inositol 3-alpha-galactosyltransferase: 112171620, 112192137, 112192775, 112192962, 112197839, 112197910.
- alpha-D-Galactosyl-(1->3)-1D-myo-inositol <=> Raffinose. alpha-D-Galactosyl-(1->3)-1D-myo-inositol + Sucrose <=> myo-Inositol + Raffinose (R02411, EC 2.4.1.82). Catalysed by raffinose synthase: 112164546, 112179312, 112186834, 112188225, 112191944.
- Raffinose <=> Sucrose. Raffinose + H2O <=> D-Galactose + Sucrose (R01103, EC 3.2.1.22). Catalysed by alpha-galactosidase: 112169051, 112185187, 112197360, 112199071.
- Raffinose <=> Melibiose. Raffinose + H2O <=> Melibiose + D-Fructose (R02410, EC 3.2.1.26). Catalysed by beta-fructofuranosidase: 112176825, 112187488, 112190307, 112191758, 112193879, 112199944; beta-fructofuranosidase: 112164511, 112169421, 112172028, 112173223, 112176771, 112192338, 112195762.
- Melibiose <=> D-Glucose. Melibiose + H2O <=> D-Galactose + D-Glucose (R01101, EC 3.2.1.22). Catalysed by alpha-galactosidase: 112169051, 112185187, 112197360, 112199071.
- Raffinose <=> Stachyose. alpha-D-Galactosyl-(1->3)-1D-myo-inositol + Raffinose <=> myo-Inositol + Stachyose (R03418, EC 2.4.1.67). Catalysed by stachyose synthetase: 112183380, 112189944, 112192256.
- Stachyose <=> D-Gal alpha 1->6D-Gal alpha 1->6D-Glucose. Stachyose + H2O <=> D-Gal alpha 1->6D-Gal alpha 1->6D-Glucose + D-Fructose (R03635, EC 3.2.1.26). Catalysed by beta-fructofuranosidase: 112176825, 112187488, 112190307, 112191758, 112193879, 112199944; beta-fructofuranosidase: 112164511, 112169421, 112172028, 112173223, 112176771, 112192338, 112195762.
- D-Gal alpha 1->6D-Gal alpha 1->6D-Glucose <=> D-Galactose. D-Gal alpha 1->6D-Gal alpha 1->6D-Glucose + H2O <=> D-Galactose + Melibiose (R05549, EC 3.2.1.22). Catalysed by alpha-galactosidase: 112169051, 112185187, 112197360, 112199071.
- Raffinose <=> Stachyose. Stachyose + H2O <=> Raffinose + D-Galactose (R03634, EC 3.2.1.22). Catalysed by alpha-galactosidase: 112169051, 112185187, 112197360, 112199071.
- 1-Alkyl-2-acylglycerol <=> 1-Alkyl-2-acylglycerophosphoethanolamine. CDP-ethanolamine + 1-Alkyl-2-acylglycerol <=> CMP + 1-Alkyl-2-acylglycerophosphoethanolamine (R06364, EC 2.7.8.1). Catalysed by ethanolaminephosphotransferase: 112197450.
- sn-Glycerol 3-phosphate <=> Glycerol. sn-Glycerol 3-phosphate + H2O <=> Glycerol + Orthophosphate (R00841, EC 3.1.3.21). Catalysed by (DL)-glycerol-3-phosphatase: 112200306.
- sn-Glycerol 3-phosphate <=> Glycerone phosphate. sn-Glycerol 3-phosphate + NAD+ <=> Glycerone phosphate + NADH + H+ (R00842, EC 1.1.1.8). Catalysed by glycerol-3-phosphate dehydrogenase (NAD+): 112187489, 112187616, 112192570, 112195359, 112199269.
- sn-Glycerol 3-phosphate <=> Glycerol. ATP + Glycerol <=> ADP + sn-Glycerol 3-phosphate (R00847, EC 2.7.1.30). Catalysed by glycerol kinase: 112187355.
- sn-Glycerol 3-phosphate <=> Glycerone phosphate. sn-Glycerol 3-phosphate + FAD <=> Glycerone phosphate + FADH2 (R00848, EC 1.1.5.3). Catalysed by glycerol-3-phosphate dehydrogenase: 112182339.
- 2-Acetyl-1-alkyl-sn-glycero-3-phosphocholine <=> 1-Organyl-2-lyso-sn-glycero-3-phosphocholine. Acetyl-CoA + 1-Organyl-2-lyso-sn-glycero-3-phosphocholine <=> CoA + 2-Acetyl-1-alkyl-sn-glycero-3-phosphocholine (R03437, EC 2.3.1.67). Catalysed by lysophosphatidylcholine acyltransferase / lyso-PAF acetyltransferase: 112170035, 112179221; lysophospholipid acyltransferase: 112179450.
- 1-Organyl-2-lyso-sn-glycero-3-phosphocholine <=> 1-Radyl-2-acyl-sn-glycero-3-phosphocholine. Acyl-CoA + 1-Organyl-2-lyso-sn-glycero-3-phosphocholine <=> CoA + 1-Radyl-2-acyl-sn-glycero-3-phosphocholine (R03438, EC 2.3.1.23). Catalysed by lysophosphatidylcholine acyltransferase / lyso-PAF acetyltransferase: 112170035, 112179221.
- 1-Organyl-2-lyso-sn-glycero-3-phosphocholine <=> 1-Radyl-2-acyl-sn-glycero-3-phosphocholine. 1-Radyl-2-acyl-sn-glycero-3-phosphocholine + H2O <=> 1-Organyl-2-lyso-sn-glycero-3-phosphocholine + Carboxylate (R07387, EC 3.1.1.4). Catalysed by secretory phospholipase A2: 112196106; TAG lipase / steryl ester hydrolase / phospholipase A2 / LPA acyltransferase: 112186325.
- 1,2-Diacyl-sn-glycerol <=> Phosphatidate. ATP + 1,2-Diacyl-sn-glycerol <=> ADP + Phosphatidate (R02240, EC 2.7.1.107). Catalysed by diacylglycerol kinase (ATP): 112165473, 112178970, 112186201, 112187494, 112197491.
- 1,2-Diacyl-3-beta-D-galactosyl-sn-glycerol <=> 1,2-Diacyl-sn-glycerol. UDP-alpha-D-galactose + 1,2-Diacyl-sn-glycerol <=> UDP + 1,2-Diacyl-3-beta-D-galactosyl-sn-glycerol (R02691, EC 2.4.1.46). Catalysed by 1,2-diacylglycerol 3-beta-galactosyltransferase: 112173289, 112188707.
- 1,2-Diacyl-sn-glycerol <=> Triacylglycerol. Phospholipid + 1,2-Diacyl-sn-glycerol <=> Lysophospholipid + Triacylglycerol (R05333, EC 2.3.1.158). Catalysed by phospholipid:diacylglycerol acyltransferase: 112163750, 112187750.
- 1,2-Diacyl-3-beta-D-galactosyl-sn-glycerol <=> Digalactosyl-diacylglycerol. 1,2-Diacyl-3-beta-D-galactosyl-sn-glycerol + UDP-alpha-D-galactose <=> Digalactosyl-diacylglycerol + UDP (R04469, EC 2.4.1.241). Catalysed by digalactosyldiacylglycerol synthase: 112180925, 112192509.
- 1,2-Diacyl-3-beta-D-galactosyl-sn-glycerol <=> 1,2-Diacyl-3-O-[beta-D-galactosyl-(1->6)-beta-D-galactosyl]-sn-glycerol. 2 1,2-Diacyl-3-beta-D-galactosyl-sn-glycerol <=> 1,2-Diacyl-3-O-[beta-D-galactosyl-(1->6)-beta-D-galactosyl]-sn-glycerol + 1,2-Diacyl-sn-glycerol (R04472, EC 2.4.1.184). Catalysed by galactolipid galactosyltransferase: 112196765.
- (6E)-8-Hydroxygeraniol <=> (6E)-8-Oxogeranial. (6E)-8-Hydroxygeraniol + 2 NADP+ <=> (6E)-8-Oxogeranial + 2 NADPH + 2 H+ (R08499, EC 1.1.1.324). Catalysed by 8-hydroxygeraniol dehydrogenase: 112170111, 112170112, 112170113, 112170114, 112173332, 112183909, 112187218, 112190872, 112190873, 112197344, 112197352, 112197358, 112197375.
- delta-Carotene <=> epsilon-Carotene (R07840, EC 5.5.1.18). Catalysed by lycopene epsilon-cyclase: 112188431.
- 3-(Methylthio)propanoate <=> 1,2-Dihydroxy-5-(methylthio)pent-1-en-3-one. 1,2-Dihydroxy-5-(methylthio)pent-1-en-3-one + Oxygen <=> 3-(Methylthio)propanoate + Formate + CO (R07363, EC 1.13.11.53). Catalysed by 1,2-dihydroxy-3-keto-5-methylthiopentene dioxygenase: 112200576, 112200577, 112200578.
- Phytic acid <=> 1-Diphosinositol pentakisphosphate. ATP + Phytic acid <=> ADP + 1-Diphosinositol pentakisphosphate (R05799, EC 2.7.4.24). Catalysed by inositol-hexakisphosphate/diphosphoinositol-pentakisphosphate 1-kinase: 112186318.
- 5-PP-InsP5 <=> 1D-myo-Inositol 1,5-bis(diphosphate) 2,3,4,6-tetrakisphosphate. ATP + 5-PP-InsP5 <=> ADP + 1D-myo-Inositol 1,5-bis(diphosphate) 2,3,4,6-tetrakisphosphate (R08964, EC 2.7.4.24). Catalysed by inositol-hexakisphosphate/diphosphoinositol-pentakisphosphate 1-kinase: 112186318.
- Pelargonidin <=> Pelargonidin 3-O-glucoside + UDP. Pelargonidin + UDP-glucose <=> Pelargonidin 3-O-glucoside + UDP (R06534, EC 2.4.1.115). Catalysed by anthocyanidin 3-O-glucosyltransferase: 112185370.
- Lactosylceramide <=> Globotriaosylceramide. H2O + Globotriaosylceramide <=> D-Galactose + Lactosylceramide (R05961, EC 3.2.1.22). Catalysed by alpha-galactosidase: 112169051, 112185187, 112197360, 112199071.
- Globotriaosylceramide <=> Globoside. H2O + Globoside <=> N-Acetyl-D-galactosamine + Globotriaosylceramide (R05963, EC 3.2.1.52). Catalysed by hexosaminidase: 112180745, 112182610.
- Globoside <=> IV4-alpha-Gal-Gb4Cer. UDP-D-galactose + Globoside <=> UDP + IV4-alpha-Gal-Gb4Cer (R11376, EC 2.4.1.228). Catalysed by lactosylceramide 4-alpha-galactosyltransferase: 112166304, 112193033, 112193915, 112194908.
- NORint <=> NOR2 antigen. UDP-D-galactose + NORint <=> UDP + NOR2 antigen (R11377, EC 2.4.1.228). Catalysed by lactosylceramide 4-alpha-galactosyltransferase: 112166304, 112193033, 112193915, 112194908.
- GM2 <=> GM1. GM1 + H2O <=> GM2 + D-Galactose (R06010, EC 3.2.1.23). Catalysed by beta-galactosidase: 112183451.
- GM3 <=> GM2. GM2 + H2O <=> GM3 + N-Acetyl-D-galactosamine (R06004, EC 3.2.1.52). Catalysed by hexosaminidase: 112180745, 112182610.
- Pectate <=> D-Galacturonate. Pectate + H2O <=> D-Galacturonate + Pectate (R01982, EC 3.2.1.15, 3.2.1.67). Catalysed by polygalacturonase: 112166814, 112170137, 112171515, 112180006, 112181824, 112184043, 112184066, 112184068, 112184072, 112184400, 112184614, 112184750, 112188802, 112188928, 112190486, 112190680, 112190719, 112190851, 112194024, 112194924, 112198895, 112198896, 112203163, 121051952; galacturan 1,4-alpha-galacturonidase: 112164204, 112168933, 112171603, 112172763, 112177297, 112183707, 112184363, 112185001, 112190991, 112199471, 112199683, 112201151, 112201391, 112203421, 112203743, 112203744.
- Pectate <=> 4-(4-Deoxy-alpha-D-gluc-4-enuronosyl)-D-galacturonate. Pectate <=> 4-(4-Deoxy-alpha-D-gluc-4-enuronosyl)-D-galacturonate + Pectate (R02361, EC 4.2.2.2). Catalysed by pectate lyase: 112167916, 112168066, 112174014, 112178630, 112179905, 112180109, 112182279, 112182562, 112187918, 112188423, 112191795, 112192346, 112195032, 112197991, 112200453, 112201058.
- Phosphatidylethanolamine <=> Phosphatidate. Phosphatidylethanolamine + H2O <=> Ethanolamine + Phosphatidate (R02051, EC 3.1.4.4). Catalysed by phospholipase D1/2: 112169271, 112173883, 112177931, 112179292, 112179829, 112179830, 112185369, 112186971, 112187172, 112189772, 112192451, 112197817; phospholipase D3/4: 112174729.
- Phosphatidylethanolamine <=> Phosphatidylserine. Phosphatidylethanolamine + L-Serine <=> Phosphatidylserine + Ethanolamine (R07376, EC 2.7.8.29). Catalysed by phosphatidylserine synthase 2: 112197466.
- CDP-diacylglycerol <=> Phosphatidylglycerophosphate. CDP-diacylglycerol + sn-Glycerol 3-phosphate <=> CMP + Phosphatidylglycerophosphate (R01801, EC 2.7.8.5). Catalysed by CDP-diacylglycerol---glycerol-3-phosphate 3-phosphatidyltransferase: 112182520.
- Phosphatidylglycerophosphate <=> Phosphatidylglycerol. Phosphatidylglycerophosphate + H2O <=> Phosphatidylglycerol + Orthophosphate (R02029, EC 3.1.3.27). Catalysed by phosphatidylglycerophosphatase: 112187848.
- CDP-diacylglycerol + Phosphatidylglycerol <=> Cardiolipin. Phosphatidylglycerol + CDP-diacylglycerol <=> Cardiolipin + CMP (R02030, EC 2.7.8.41). Catalysed by cardiolipin synthase (CMP-forming): 112165504.
- D-Glucose 6-phosphate <=> D-Glucose. ATP + D-Glucose <=> ADP + D-Glucose 6-phosphate (R00299, EC 2.7.1.1). Catalysed by hexokinase: 112174711, 112183884, 112185981, 112186816.
